One subsystem of AGORA2 Salmonella enterica subsp enterica serovar Gallinarum pullorum str RKS5078, a genome-scale metabolic model of Salmonella enterica subsp enterica serovar Gallinarum pullorum str RKS5078, version 2.01: 36 reactions and 28 genes.

1. Cobinamide adenyltransferase, EC 2.5.1.17
   ATP + Cobinamide + proton <=> Adenosyl cobinamide + triphosphate(5-)  (cytosol)
   Genes: SPUL_RS07410

2. Adenosyl cobinamide kinase, EC 2.7.1.156
   Adenosyl cobinamide + ATP => Adenosyl cobinamide phosphate + ADP + proton  (cytosol)
   Genes: SPUL_RS04215

3. Adenosyl cobinamide phosphate guanyltransferase, EC 2.7.1.156
   Adenosyl cobinamide phosphate + GTP + proton => Adenosine-GDP-cobinamide + Diphosphate  (cytosol)
   Genes: 1081093.3.906_35.peg

4. Adenosylcobalamin 5-phosphate synthase, EC 3.1.3.73
   Adenosine-GDP-cobinamide + N1-(alpha-D-ribosyl)-5,6-dimethylbenzimidazole => Adenosylcobalamin + GMP + proton  (cytosol)
   Genes: 1081093.3.907_37.peg

5. Adenosyl cobinamide kinase (GTP), EC 2.7.1.156
   Adenosyl cobinamide + GTP => Adenosyl cobinamide phosphate + GDP + proton  (cytosol)
   Genes: SPUL_RS04215

6. NADH cobIIalamin oxidoreductase, EC 1.16.1.4
   2 Cob(I)alamin + proton + Nicotinamide adenine dinucleotide <=> 2 Cob(II)alamin + Nicotinamide adenine dinucleotide - reduced  (cytosol)
   Genes: SPUL_RS04040

7. precorrin-3B C17-methyltransferase, EC 2.1.1.131
   S-Adenosyl-L-methionine + cobalt-precorrin 3 => S-Adenosyl-L-homocysteine + cobalt-precorrin 4  (cytosol)
   Genes: 1081093.3.896_9.peg or 1081093.3.897_9.peg

8. S adenosyl L methionine precorrin 1 C methyltransferase
   S-Adenosyl-L-methionine + Precorrin 1 <=> S-Adenosyl-L-homocysteine + dihydrosirohydrochlorin  (cytosol)
   Genes: SPUL_RS19940

9. S adenosyl L methionine uroporphyrinogen III C methyltransferase
   S-Adenosyl-L-methionine + Uroporphyrinogen III <=> S-Adenosyl-L-homocysteine + proton + Precorrin 1  (cytosol)
   Genes: SPUL_RS19940

10. precorrin-2 C20-methyltransferase, EC 2.1.1.130
   S-Adenosyl-L-methionine + dihydrosirohydrochlorin => S-Adenosyl-L-homocysteine + proton + Precorrin 3 A  (cytosol)
   Genes: 1081093.3.900.peg

11. sirohydrochlorin dehydrogenase (NAD), EC 1.3.1.76, 2.1.1.107
   dihydrosirohydrochlorin + Nicotinamide adenine dinucleotide => proton + Nicotinamide adenine dinucleotide - reduced + sirohydrochlorin  (cytosol)
   Genes: 1081093.3.4195_1_2.peg or 1081093.3.4195_1_2.peg

12. sirohydrochlorin cobaltochelatase, irreversible, EC 4.99.1.3
   Co2+ + sirohydrochlorin => cobalt-precorrin 2 + proton  (cytosol)
   Genes: 1081093.3.899_3.peg

13. sirohydrochlorin ferrochelatase, EC 2.1.1.107, 1.3.1.76, 4.99.1.4
   Fe2+ + sirohydrochlorin => 3 proton + Siroheme  (cytosol)
   Genes: SPUL_RS04180 or SPUL_RS19940

14. precorrin-4 C11-methyltransferase, EC 2.1.1.133
   S-Adenosyl-L-methionine + cobalt-precorrin 4 => S-Adenosyl-L-homocysteine + cobalt-precorrin 5 + proton  (cytosol)

15. precorrin-5 C1-methyltransferase, EC 2.1.1.-
   S-Adenosyl-L-methionine + cobalt-precorrin 5 + Water => Acetaldehyde + S-Adenosyl-L-homocysteine + cobalt-precorrin 6 + proton  (cytosol)

16. precorrin-6A reductase, EC 1.3.1.54
   cobalt-precorrin 6 + proton + Nicotinamide adenine dinucleotide phosphate - reduced => cobalt-dihydro-precorrin 6 + Nicotinamide adenine dinucleotide phosphate  (cytosol)
   Genes: 1081093.3.898_15.peg

17. precorrin-6Y C5,15-methyltransferase (decarboxylating), EC 2.1.1.132
   2 S-Adenosyl-L-methionine + cobalt-dihydro-precorrin 6 => 2 S-Adenosyl-L-homocysteine + Carbon dioxide + cobalt-precorrin 8 + proton  (cytosol)
   Genes: 1081093.3.893_21.peg

18. precorrin-8X methylmutase, EC 5.4.1.2
   cobalt-precorrin 8 <=> Cobyrinate  (cytosol)
   Genes: 1081093.3.891_24.peg

19. Cob(II)yrinate a,c-diamide synthase (glutamine-hydrolysing), EC 6.3.1.-
   2 ATP + Cobyrinate + 2 L-glutamine + Water => 2 ADP + Cob(II)yrinate a,c diamide + 2 L-glutamate + proton + Diphosphate  (cytosol)
   Genes: 1081093.3.889_27.peg

20. cob(II)yrinic acid a,c-diamide reductase, EC 1.16.8.1
   2 Cob(II)yrinate a,c diamide + Nicotinamide adenine dinucleotide - reduced => 2 Cob(I)yrinate a,c diamide + proton + Nicotinamide adenine dinucleotide  (cytosol)

21. cob(I)yrinic acid a,c-diamide adenosyltransferase, EC 2.5.1.17
   ATP + Cob(I)yrinate a,c diamide + proton => Adenosyl cobyrinate diamide + triphosphate(5-)  (cytosol)
   Genes: 1081093.3.1572_29.peg or 1081093.3.872_31.peg

22. adenosylcobyric acid synthase (glutamine-hydrolysing), EC 6.3.5.10
   Adenosyl cobyrinate diamide + 4 ATP + 4 L-glutamine + 4 Water => adenosyl-cobyric acid + 4 ADP + 4 L-glutamate + 4 proton + 4 hydrogenphosphate  (cytosol)
   Genes: 1081093.3.905.peg

23. adenosylcobinamide-phosphate synthase, EC 6.3.1.10
   adenosyl-cobyric acid + 1-Aminopropan-2-ol + ATP => Adenosyl cobinamide + ADP + proton + hydrogenphosphate  (cytosol)
   Genes: 1081093.3.1033.peg or 1081093.3.906_35.peg

24. adenosylcobinamide-phosphate synthase, EC 6.3.1.10
   adenosyl-cobyric acid + D-1-Aminopropan-2-ol O-phosphate + ATP => Adenosyl cobinamide phosphate + ADP + proton + hydrogenphosphate  (cytosol)
   Genes: 1081093.3.890_33.peg

25. Precorrin-5 C1-methyltransferase, step 2
   S-Adenosyl-L-methionine + Cobalt-precorrin-5b => S-Adenosyl-L-homocysteine + cobalt-precorrin 6  (cytosol)
   Genes: 1081093.3.892_13.peg

26. Oxygen Independent coproporphyrinogen-III oxidase, EC 1.3.99.22
   2 S-Adenosyl-L-methionine + Coproporphyrinogen III => 2 Carbon dioxide + 2 5-Deoxyadenosine + 2 L-methionine + Protoporphyrinogen IX  (cytosol)
   Genes: SPUL_RS17850

27. protoporphyrinogen oxidase (anaerobic), EC 1.3.3.4
   3 Fumarate + Protoporphyrinogen IX => Protoporphyrin + 3 Succinate  (cytosol)
   Genes: SPUL_RS16715

28. L threonine kinase, EC 2.7.1.177
   ATP + L-threonine => ADP + proton + L-Threonine O-3-phosphate  (cytosol)

29. threonine-phosphate decarboxylase, EC 4.1.1.81
   proton + L-Threonine O-3-phosphate => D-1-Aminopropan-2-ol O-phosphate + Carbon dioxide  (cytosol)
   Genes: 1081093.3.2360.peg

30. precorrin-3B C17-methyltransferase, EC 2.1.1.131
   S-Adenosyl-L-methionine + Precorrin 3B => S-Adenosyl-L-homocysteine + 3 proton + Precorrin 4  (cytosol)
   Genes: 1081093.3.896_9.peg or 1081093.3.897_9.peg

31. precorrin-4 C11-methyltransferase, EC 2.1.1.133
   S-Adenosyl-L-methionine + Precorrin 4 => S-Adenosyl-L-homocysteine + proton + Precorrin 5  (cytosol)
   Genes: 1081093.3.895.peg

32. precorrin-6A reductase, EC 1.3.1.54
   proton + Nicotinamide adenine dinucleotide phosphate - reduced + Precorrin 6A => Nicotinamide adenine dinucleotide phosphate + Precorrin 6B  (cytosol)
   Genes: 1081093.3.898_15.peg

33. precorrin-6Y C5,15-methyltransferase (decarboxylating), EC 2.1.1.132
   2 S-Adenosyl-L-methionine + Precorrin 6B => 2 S-Adenosyl-L-homocysteine + Carbon dioxide + 2 proton + Precorrin 8  (cytosol)
   Genes: 1081093.3.894_17.peg

34. precorrin-8X methylmutase, EC 5.4.1.2
   proton + Precorrin 8 => Hydrogenobyrinate  (cytosol)
   Genes: 1081093.3.891_24.peg

35. Hydrogenobyrinate  <=> Hydrogenobyrinate a,c diamide, EC 6.3.5.9, 6.3.5.11
   2 ATP + 2 L-glutamine + Water + Hydrogenobyrinate => 2 ADP + 2 L-glutamate + proton + Hydrogenobyrinate a,c diamide + Diphosphate  (cytosol)
   Genes: 1081093.3.889_27.peg

36. alpha-ribazole 5-phosphate phosphatase, EC 3.1.3.-
   N1-(5-Phospho-alpha-D-ribosyl)-5,6-dimethylbenzimidazole + Water => hydrogenphosphate + N1-(alpha-D-ribosyl)-5,6-dimethylbenzimidazole  (cytosol)
   Genes: SPUL_RS11235

Subsystem: Vitamin B12 metabolism